One subsystem of Bekaert2010_horse_inferred_metabolic_network (BioModels MODEL1008120005), a genome-scale metabolic model of Equus caballus: 233 reactions (part 3 of 4).

reaction | equation | compartment | EC | gene rule | PMID
ISO_199 | Phosphoenolpyruvate_C3H2O6P [mitochondria] + L-Malate_C4H4O5 [mitochondria] + 2 Citrate_C6H5O7 [cytosol] <=> 2 Citrate_C6H5O7 [mitochondria] + Phosphoenolpyruvate_C3H2O6P [cytosol] + L-Malate_C4H4O5 [cytosol] | several | - | - | -
choline, sodium cotransport | Sodium_Na [extraorganism] + Choline_C5H14NO [extraorganism] <=> Choline_C5H14NO [cytosol] + Sodium_Na [cytosol] | several | - | - | -
ISO_352 | Dopamine_C8H12NO2 [extraorganism] + debrisoquine_C10H14N3 [extraorganism] + Serotonin_C10H13N2O [extraorganism] + Histamine_C5H10N3 [extraorganism] + Prostaglandin E2_C20H31O5 [extraorganism] + Norepinephrine_C8H12NO3 [extraorganism] + Choline_C5H14NO [extraorganism] + Prostaglandin F2alpha_C20H33O5 [extraorganism] <=> Norepinephrine_C8H12NO3 [cytosol] + Prostaglandin E2_C20H31O5 [cytosol] + debrisoquine_C10H14N3 [cytosol] + Choline_C5H14NO [cytosol] + Prostaglandin F2alpha_C20H33O5 [cytosol] + Serotonin_C10H13N2O [cytosol] + Histamine_C5H10N3 [cytosol] + Dopamine_C8H12NO2 [cytosol] | several | - | - | -
ISO_60 | 3 Norepinephrine_C8H12NO3 [cytosol] + 3 Adrenaline_C9H14NO3 [cytosol] + 10 ATP_C10H12N5O13P3 [cytosol] + 3 Histamine_C5H10N3 [cytosol] + 3 5-Hydroxy-L-tryptophan [cytosol] + 3 Dopamine_C8H12NO2 [cytosol] + 10 H2O_H2O [cytosol] => 10 Phosphate_HO4P [cytosol] + 3 Adrenaline_C9H14NO3 [extraorganism] + 3 Dopamine_C8H12NO2 [extraorganism] + 3 Histamine_C5H10N3 [extraorganism] + 10 ADP_C10H12N5O10P2 [cytosol] + 3 Norepinephrine_C8H12NO3 [extraorganism] + 3 5-Hydroxy-L-tryptophan [extraorganism] + 10 H+_H [cytosol] | several | - | - | -
ISO_629 | Dopamine_C8H12NO2 [extraorganism] + Histamine_C5H10N3 [extraorganism] + Norepinephrine_C8H12NO3 [extraorganism] <=> Norepinephrine_C8H12NO3 [cytosol] + Histamine_C5H10N3 [cytosol] + Dopamine_C8H12NO2 [cytosol] | several | - | - | -
ISO_259 | Dopamine_C8H12NO2 [extraorganism] + 4 Sodium_Na [extraorganism] + Norepinephrine_C8H12NO3 [extraorganism] <=> Norepinephrine_C8H12NO3 [cytosol] + 4 Sodium_Na [cytosol] + Dopamine_C8H12NO2 [cytosol] | several | - | - | -
ISO_279 | 3 Sodium_Na [extraorganism] + Iodide_I [extraorganism] + Urea_CH4N2O [extraorganism] <=> 3 Sodium_Na [cytosol] + Iodide_I [cytosol] + Urea_CH4N2O [cytosol] | several | - | - | -
Iodide uniport | Iodide_I [extraorganism] <=> Iodide_I [cytosol] | several | - | - | -
ISO_179 | 2 Bicarbonate_CHO3 [cytosol] + 2 Formate_CH1O2 [cytosol] + 2 Iodide_I [cytosol] + 3 Chloride_Cl [extraorganism] => 2 Formate_CH1O2 [extraorganism] + 3 Chloride_Cl [cytosol] + 2 Iodide_I [extraorganism] + 2 Bicarbonate_CHO3 [extraorganism] | several | - | - | -
inositol transport via sodium symport | 2 Sodium_Na [extraorganism] + myo-Inositol_C6H12O6 [extraorganism] <=> 2 Sodium_Na [cytosol] + myo-Inositol_C6H12O6 [cytosol] | several | - | - | -
Proline transport (sodium symport) (2:1) | 2 Sodium_Na [extraorganism] + L-Proline_C5H9NO2 [extraorganism] <=> 2 Sodium_Na [cytosol] + L-Proline_C5H9NO2 [cytosol] | several | - | - | -
phosphate transport in/out via Na+ symporter | 1.5 Sodium_Na [extraorganism] + Phosphate_HO4P [extraorganism] <=> Phosphate_HO4P [cytosol] + 1.5 Sodium_Na [cytosol] | several | - | - | -
ISO_794 | Taurine_C2H7NO3S [cytosol] + 2 Sodium_Na [extraorganism] + Sodium_Na [cytosol] + Taurine_C2H7NO3S [extraorganism] <=> Taurine_C2H7NO3S [cytosol] + Sodium_Na [peroxisome] + 2 Sodium_Na [cytosol] + Taurine_C2H7NO3S [peroxisome] | several | - | - | -
L-ascorbate transport via proton symport | Sodium_Na [extraorganism] + L-Ascorbate_C6H8O6 [extraorganism] <=> Sodium_Na [cytosol] + L-Ascorbate_C6H8O6 [cytosol] | several | - | - | -
Na+/K+ exchanging ATPase | 2 potassium_K [extraorganism] + ATP_C10H12N5O13P3 [cytosol] + 3 Sodium_Na [cytosol] + H2O_H2O [cytosol] => 2 potassium_K [cytosol] + Phosphate_HO4P [cytosol] + 3 Sodium_Na [extraorganism] + ADP_C10H12N5O10P2 [cytosol] + H+_H [cytosol] | several | 3.6.3.9 | - | -
Seratonin reversible transport in via sodium symport/potassium antiport (1:2) | 2 potassium_K [cytosol] + Serotonin_C10H13N2O [extraorganism] + 2 Sodium_Na [extraorganism] <=> 2 potassium_K [extraorganism] + 2 Sodium_Na [cytosol] + Serotonin_C10H13N2O [cytosol] | several | - | - | -
H+/K+ gastric/non-gastric P-ATPase and ABC ATPase | potassium_K [extraorganism] + ATP_C10H12N5O13P3 [cytosol] + H2O_H2O [cytosol] => H+_H [extraorganism] + potassium_K [cytosol] + Phosphate_HO4P [cytosol] + ADP_C10H12N5O10P2 [cytosol] | several | 3.6.3.10 | - | -
ISO_912 | H+_H [extraorganism] + L-Carnitine_C7H15NO3 [extraorganism] + L-Carnitine_C7H15NO3 [cytosol] => L-Carnitine_C7H15NO3 [extraorganism] + L-Carnitine_C7H15NO3 [cytosol] + H+_H [cytosol] | several | - | - | -
ISO_914 | L-Carnitine_C7H15NO3 [extraorganism] + L-Methionine_C5H11NO2S [extraorganism] + 3 Sodium_Na [extraorganism] + L-Lysine_C6H15N2O2 [extraorganism] => L-Lysine_C6H15N2O2 [cytosol] + 3 Sodium_Na [cytosol] + L-Carnitine_C7H15NO3 [cytosol] + L-Methionine_C5H11NO2S [cytosol] | several | - | - | -
Serine/Lysine Na-dependent exchange (Ser in) | L-Lysine_C6H15N2O2 [cytosol] + Sodium_Na [extraorganism] + L-Serine_C3H7NO3 [extraorganism] => L-Serine_C3H7NO3 [cytosol] + Sodium_Na [cytosol] + L-Lysine_C6H15N2O2 [extraorganism] | several | - | - | -
ISO_590 | L-Histidine_C6H9N3O2 [extraorganism] + L-Leucine_C6H13NO2 [extraorganism] + L-Alanine_C3H7NO2 [extraorganism] + L-Asparagine_C4H8N2O3 [extraorganism] + 8 Sodium_Na [extraorganism] + L-Proline_C5H9NO2 [extraorganism] + L-Arginine_C6H15N4O2 [extraorganism] + Glycine_C2H5NO2 [extraorganism] + L-Lysine_C6H15N2O2 [extraorganism] + L-Glutamine_C5H10N2O3 [extraorganism] + L-Serine_C3H7NO3 [extraorganism] + L-Phenylalanine_C9H11NO2 [extraorganism] => L-Lysine_C6H15N2O2 [cytosol] + Glycine_C2H5NO2 [cytosol] + L-Serine_C3H7NO3 [cytosol] + L-Glutamine_C5H10N2O3 [cytosol] + L-Histidine_C6H9N3O2 [cytosol] + 8 Sodium_Na [cytosol] + L-Arginine_C6H15N4O2 [cytosol] + L-Asparagine_C4H8N2O3 [cytosol] + L-Leucine_C6H13NO2 [cytosol] + L-Alanine_C3H7NO2 [cytosol] + L-Phenylalanine_C9H11NO2 [cytosol] + L-Proline_C5H9NO2 [cytosol] | several | - | - | -
ISO_468 | L-Glutamine_C5H10N2O3 [cytosol] + ATP_C10H12N5O13P3 [cytosol] + heparan sulfate, precursor 15_C79H114N5O98S11X [GolgiApparatus] + 3'-Phosphoadenylyl sulfate_C10H11N5O13P2S [GolgiApparatus] + N2-Formyl-N1-(5-phospho-D-ribosyl)glycinamide_C8H13N2O9P [cytosol] + H2O_H2O [cytosol] => Phosphate_HO4P [cytosol] + H+_H [GolgiApparatus] + heparan sulfate proteoglycan_C79H113N5O101S12X [GolgiApparatus] + L-Glutamate_C5H8NO4 [cytosol] + ADP_C10H12N5O10P2 [cytosol] + Adenosine 3',5'-bisphosphate_C10H11N5O10P2 [GolgiApparatus] + 2-(Formamido)-N1-(5-phospho-D-ribosyl)acetamidine [cytosol] + H+_H [cytosol] | several | 6.3.5.3, 2.8.2.23 | - | -
ISO_568 | Phosphate_HO4P [endoplasmicReticulum] + D-Glucose 6-phosphate_C6H11O9P [cytosol] <=> Phosphate_HO4P [cytosol] + D-Glucose 6-phosphate_C6H11O9P [endoplasmicReticulum] | several | - | - | -
phosphate transport in/out via three Na+ symporter | 3 Sodium_Na [extraorganism] + Phosphate_HO4P [extraorganism] <=> Phosphate_HO4P [cytosol] + 3 Sodium_Na [cytosol] | several | - | - | -
sulfate transport via sodium symport | 2 Sodium_Na [extraorganism] + Sulfate_O4S [extraorganism] <=> 2 Sodium_Na [cytosol] + Sulfate_O4S [cytosol] | several | - | - | -
ISO_156 | arachidonic acid_C20H31O2 [cytosol] + lignoceric acid_C24H47O2 [cytosol] + 6 Sodium_Na [cytosol] + Arachidic acid_C20H39O2 [cytosol] + nervonic acid_C24H45O2 [cytosol] + adrenic acid_C22H35O2 [cytosol] + cervonic acid, C22:6 n-3_C22H31O2 [cytosol] <=> arachidonic acid_C20H31O2 [extraorganism] + nervonic acid_C24H45O2 [extraorganism] + cervonic acid, C22:6 n-3_C22H31O2 [extraorganism] + 6 Sodium_Na [extraorganism] + adrenic acid_C22H35O2 [extraorganism] + Arachidic acid_C20H39O2 [extraorganism] + lignoceric acid_C24H47O2 [extraorganism] | several | - | - | -
ISO_917 | 2 Uridine_C9H12N2O6 [extraorganism] + 2 Thymidine_C10H14N2O5 [extraorganism] + 2 Cytidine_C9H13N3O5 [extraorganism] + 2 Adenosine_C10H13N5O4 [extraorganism] + 2 Guanosine_C10H13N5O5 [extraorganism] + 2 Inosine_C10H12N4O5 [extraorganism] + 18 Sodium_Na [extraorganism] => 2 Thymidine_C10H14N2O5 [cytosol] + 2 Guanosine_C10H13N5O5 [cytosol] + 2 Adenosine_C10H13N5O4 [cytosol] + 2 Inosine_C10H12N4O5 [cytosol] + 2 Uridine_C9H12N2O6 [cytosol] + 2 Cytidine_C9H13N3O5 [cytosol] + 18 Sodium_Na [cytosol] | several | - | - | -
ISO_535 | L-Histidine_C6H9N3O2 [extraorganism] + L-Alanine_C3H7NO2 [extraorganism] + L-Asparagine_C4H8N2O3 [extraorganism] + L-Methionine_C5H11NO2S [extraorganism] + 10 Sodium_Na [extraorganism] + L-Proline_C5H9NO2 [extraorganism] + Glycine_C2H5NO2 [extraorganism] + L-Threonine_C4H9NO3 [extraorganism] + L-Glutamine_C5H10N2O3 [extraorganism] + L-Serine_C3H7NO3 [extraorganism] + L-Phenylalanine_C9H11NO2 [extraorganism] => Glycine_C2H5NO2 [cytosol] + L-Serine_C3H7NO3 [cytosol] + L-Glutamine_C5H10N2O3 [cytosol] + L-Histidine_C6H9N3O2 [cytosol] + 10 Sodium_Na [cytosol] + L-Asparagine_C4H8N2O3 [cytosol] + L-Methionine_C5H11NO2S [cytosol] + L-Threonine_C4H9NO3 [cytosol] + L-Alanine_C3H7NO2 [cytosol] + L-Phenylalanine_C9H11NO2 [cytosol] + L-Proline_C5H9NO2 [cytosol] | several | - | - | -
ISO_646 | L-Leucine_C6H13NO2 [extraorganism] + L-Methionine_C5H11NO2S [extraorganism] + L-Valine_C5H11NO2 [extraorganism] + L-Isoleucine_C6H13NO2 [extraorganism] <=> L-Valine_C5H11NO2 [cytosol] + L-Isoleucine_C6H13NO2 [cytosol] + L-Methionine_C5H11NO2S [cytosol] + L-Leucine_C6H13NO2 [cytosol] | several | - | - | -
Methionine/Leucine exchange (Met in) | L-Methionine_C5H11NO2S [extraorganism] + L-Leucine_C6H13NO2 [cytosol] => L-Leucine_C6H13NO2 [extraorganism] + L-Methionine_C5H11NO2S [cytosol] | several | - | - | -
ISO_5 | L-Leucine_C6H13NO2 [extraorganism] + L-Alanine_C3H7NO2 [extraorganism] + 4 Sodium_Na [extraorganism] + L-Arginine_C6H15N4O2 [extraorganism] + L-Lysine_C6H15N2O2 [extraorganism] + Ornithine_C5H13N2O2 [extraorganism] + L-Homoserine_C4H9NO3 [extraorganism] + L-Phenylalanine_C9H11NO2 [extraorganism] => L-Lysine_C6H15N2O2 [cytosol] + 4 Sodium_Na [cytosol] + L-Arginine_C6H15N4O2 [cytosol] + Ornithine_C5H13N2O2 [cytosol] + L-Leucine_C6H13NO2 [cytosol] + L-Homoserine_C4H9NO3 [cytosol] + L-Alanine_C3H7NO2 [cytosol] + L-Phenylalanine_C9H11NO2 [cytosol] | several | - | - | -
ISO_575 | L-Cystine_C6H12N2O4S2 [extraorganism] + L-Lysine_C6H15N2O2 [cytosol] + L-Serine_C3H7NO3 [cytosol] + Sodium_Na [extraorganism] + 16 H2O_H2O [extraorganism] + starch, structure 1 (1,6-{7[1,4-Glc], 4[1,4-Glc]})_C66H112O56 [extraorganism] + L-Serine_C3H7NO3 [extraorganism] + glycogen, structure 2 (glycogenin-1,6-{7[1,4-Glc], 4[1,4-Glc]})_C66H111O56X [extraorganism] => L-Serine_C3H7NO3 [cytosol] + L-Cystine_C6H12N2O4S2 [cytosol] + Sodium_Na [cytosol] + 16 D-Glucose_C6H12O6 [extraorganism] + L-Lysine_C6H15N2O2 [extraorganism] + starch, structure 2 (1,6-{2[1,4-Glc], [1,4-Glc]})_C18H32O16 [extraorganism] + L-Serine_C3H7NO3 [extraorganism] + glycogen, structure 4 (glycogenin-1,6-{2[1,4-Glc], [1,4-Glc]})_C18H31O16X [extraorganism] | several | 3.2.1.1 | - | -
ISO_48 | L-Cystine_C6H12N2O4S2 [extraorganism] + L-Serine_C3H7NO3 [cytosol] + 16 H2O_H2O [extraorganism] + starch, structure 1 (1,6-{7[1,4-Glc], 4[1,4-Glc]})_C66H112O56 [extraorganism] + glycogen, structure 2 (glycogenin-1,6-{7[1,4-Glc], 4[1,4-Glc]})_C66H111O56X [extraorganism] => L-Cystine_C6H12N2O4S2 [cytosol] + 16 D-Glucose_C6H12O6 [extraorganism] + starch, structure 2 (1,6-{2[1,4-Glc], [1,4-Glc]})_C18H32O16 [extraorganism] + L-Serine_C3H7NO3 [extraorganism] + glycogen, structure 4 (glycogenin-1,6-{2[1,4-Glc], [1,4-Glc]})_C18H31O16X [extraorganism] | several | 3.2.1.1 | - | -
ISO_336 | L-Leucine_C6H13NO2 [extraorganism] + L-Alanine_C3H7NO2 [extraorganism] + L-Asparagine_C4H8N2O3 [extraorganism] + L-Methionine_C5H11NO2S [extraorganism] + 10 Sodium_Na [extraorganism] + L-Proline_C5H9NO2 [extraorganism] + Glycine_C2H5NO2 [extraorganism] + L-Threonine_C4H9NO3 [extraorganism] + L-Glutamine_C5H10N2O3 [extraorganism] + L-Serine_C3H7NO3 [extraorganism] + L-Phenylalanine_C9H11NO2 [extraorganism] => Glycine_C2H5NO2 [cytosol] + L-Serine_C3H7NO3 [cytosol] + L-Glutamine_C5H10N2O3 [cytosol] + 10 Sodium_Na [cytosol] + L-Asparagine_C4H8N2O3 [cytosol] + L-Methionine_C5H11NO2S [cytosol] + L-Leucine_C6H13NO2 [cytosol] + L-Threonine_C4H9NO3 [cytosol] + L-Alanine_C3H7NO2 [cytosol] + L-Phenylalanine_C9H11NO2 [cytosol] + L-Proline_C5H9NO2 [cytosol] | several | - | - | -
Arginine/Lysine exchanger (Arg in) | L-Lysine_C6H15N2O2 [cytosol] + L-Arginine_C6H15N4O2 [extraorganism] => L-Lysine_C6H15N2O2 [extraorganism] + L-Arginine_C6H15N4O2 [cytosol] | several | - | - | -
ISO_574 | (R)-Pantothenate_C9H16NO5 [extraorganism] + Biotin_C10H15N2O3S [extraorganism] + Lipoate_C8H14O2S2 [extraorganism] + 3 ATP_C10H12N5O13P3 [cytosol] + 6 Sodium_Na [extraorganism] + 3 H2O_H2O [cytosol] => (R)-Pantothenate_C9H16NO5 [cytosol] + 3 Phosphate_HO4P [cytosol] + Biotin_C10H15N2O3S [cytosol] + 6 Sodium_Na [cytosol] + Lipoate_C8H14O2S2 [cytosol] + 3 ADP_C10H12N5O10P2 [cytosol] + 3 H+_H [cytosol] | several | - | - | -
ISO_471 | (R)-Pantothenate_C9H16NO5 [cytosol] + ATP_C10H12N5O13P3 [cytosol] + (R)-Pantothenate_C9H16NO5 [mitochondria] + ATP_C10H12N5O13P3 [mitochondria] => D-4'-Phosphopantothenate_C9H15NO8P [mitochondria] + ADP_C10H12N5O10P2 [mitochondria] + ADP_C10H12N5O10P2 [cytosol] + D-4'-Phosphopantothenate_C9H15NO8P [cytosol] + H+_H [mitochondria] + H+_H [cytosol] | several | 2.7.1.33 | - | -
ISO_681 | Coenzyme A_C21H32N7O16P3S [cytosol] + 3alpha,7alpha,12alpha-Trihydroxy-5beta-cholestanoate [peroxisome] + 3alpha,7alpha,12alpha-Trihydroxy-5beta-cholestanoate [endoplasmicReticulum] + 3alpha,7alpha-Dihydroxy-5beta-cholestanate [endoplasmicReticulum] + 3alpha,7alpha-Dihydroxy-5beta-cholestanate [peroxisome] + 2 Coenzyme A_C21H32N7O16P3S [peroxisome] + 2 Coenzyme A_C21H32N7O16P3S [endoplasmicReticulum] + ATP_C10H12N5O13P3 [cytosol] + 4 Sodium_Na [extraorganism] + 2 ATP_C10H12N5O13P3 [peroxisome] + Uridine_C9H12N2O6 [extraorganism] + pristanic acid_C19H37O2 [cytosol] + Thymidine_C10H14N2O5 [extraorganism] + Cytidine_C9H13N3O5 [extraorganism] + Adenosine_C10H13N5O4 [extraorganism] + 2 ATP_C10H12N5O13P3 [endoplasmicReticulum] => 3alpha,7alpha,12alpha-Trihydroxy-5beta-cholestanoyl-CoA [peroxisome] + 2 Diphosphate_HO7P2 [endoplasmicReticulum] + 2 AMP_C10H12N5O7P [peroxisome] + 3alpha,7alpha-Dihydroxy-5beta-cholestanoyl-CoA [endoplasmicReticulum] + pristanoyl coa_C40H68N7O17P3S [cytosol] + Cytidine_C9H13N3O5 [cytosol] + 4 Sodium_Na [cytosol] + Thymidine_C10H14N2O5 [cytosol] + 2 Diphosphate_HO7P2 [peroxisome] + Adenosine_C10H13N5O4 [cytosol] + 3alpha,7alpha-Dihydroxy-5beta-cholestanoyl-CoA [peroxisome] + Uridine_C9H12N2O6 [cytosol] + 3alpha,7alpha,12alpha-Trihydroxy-5beta-cholestanoyl-CoA [endoplasmicReticulum] + 2 AMP_C10H12N5O7P [endoplasmicReticulum] + AMP_C10H12N5O7P [cytosol] + Diphosphate_HO7P2 [cytosol] | several | 6.2.1.3, 6.2.1.7 | - | -
ISO_570 | 4 Sodium_Na [extraorganism] + Uridine_C9H12N2O6 [extraorganism] + Adenosine_C10H13N5O4 [extraorganism] + Guanosine_C10H13N5O5 [extraorganism] + Inosine_C10H12N4O5 [extraorganism] => 4 Sodium_Na [cytosol] + Guanosine_C10H13N5O5 [cytosol] + Adenosine_C10H13N5O4 [cytosol] + Inosine_C10H12N4O5 [cytosol] + Uridine_C9H12N2O6 [cytosol] | several | - | - | -
Cys-Gly transport in via proton symport | 2 H+_H [extraorganism] + Cys-Gly_C5H10N2O3S [extraorganism] => Cys-Gly_C5H10N2O3S [cytosol] + 2 H+_H [cytosol] | several | - | - | -
ISO_830 | Serotonin_C10H13N2O [extraorganism] + Prostaglandin E2_C20H31O5 [extraorganism] + Prostaglandin F2alpha_C20H33O5 [extraorganism] <=> Prostaglandin E2_C20H31O5 [cytosol] + Prostaglandin F2alpha_C20H33O5 [cytosol] + Serotonin_C10H13N2O [cytosol] | several | - | - | -
Urea transport via facilitate diffusion | Urea_CH4N2O [extraorganism] <=> Urea_CH4N2O [cytosol] | several | - | - | -
ISO_623 | 4 Bicarbonate_CHO3 [cytosol] + Oxalate_C2O4 [extraorganism] + Sulfate_O4S [extraorganism] => Oxalate_C2O4 [cytosol] + Sulfate_O4S [cytosol] + 4 Bicarbonate_CHO3 [extraorganism] | several | - | - | -
ISO_294 | Prostaglandin H2_C20H31O5 [endoplasmicReticulum] + Prostaglandin H2_C20H31O5 [cytosol] <=> Prostaglandin D2_C20H31O5 [endoplasmicReticulum] + Prostaglandin D2_C20H31O5 [cytosol] | several | 5.3.99.2 | - | -
ISO_791 | 2 Acetyl-CoA_C23H34N7O17P3S [GolgiApparatus] + GT3 (homo sapiens)_C63H104N4O36FULLRCO [GolgiApparatus] + N2-Acetyl-L-ornithine_C7H14N2O3 [cytosol] + GT3 (homo sapiens)_C63H104N4O36FULLRCO [cytosol] + GD3 (homo sapiens)_C52H88N3O28FULLRCO [cytosol] + 2 Acetyl-CoA_C23H34N7O17P3S [cytosol] + H2O_H2O [cytosol] + GD3 (homo sapiens)_C52H88N3O28FULLRCO [GolgiApparatus] => 2 Coenzyme A_C21H32N7O16P3S [GolgiApparatus] + 2 Coenzyme A_C21H32N7O16P3S [cytosol] + 9-O-Acetylated GD3 (homo sapiens)_C54H90N3O29FULLRCO [cytosol] + Acetate_C2H3O2 [cytosol] + 9-O-Acetylated GD3 (homo sapiens)_C54H90N3O29FULLRCO [GolgiApparatus] + 9-O-Acetylated GT3 (homo sapiens)_C65H106N4O37FULLRCO [GolgiApparatus] + Ornithine_C5H13N2O2 [cytosol] + 9-O-Acetylated GT3 (homo sapiens)_C65H106N4O37FULLRCO [cytosol] | several | 3.5.1.16 | - | -
CoA transporter | Coenzyme A_C21H32N7O16P3S [cytosol] <=> Coenzyme A_C21H32N7O16P3S [mitochondria] | several | - | - | -
ISO_189 | 4,8 dimethylnonanoyl-CoA_C32H54N7O17P3S [peroxisome] + propionyl-carnitine_C10H19NO4 [mitochondria] + Propanoyl-CoA_C24H36N7O17P3S [peroxisome] + O-Acetylcarnitine_C9H17NO4 [mitochondria] + Acetyl-CoA_C23H34N7O17P3S [endoplasmicReticulum] + 2 Coenzyme A_C21H32N7O16P3S [mitochondria] + 3 L-Carnitine_C7H15NO3 [peroxisome] + Acetyl-CoA_C23H34N7O17P3S [peroxisome] + L-Carnitine_C7H15NO3 [endoplasmicReticulum] <=> 3 Coenzyme A_C21H32N7O16P3S [peroxisome] + Coenzyme A_C21H32N7O16P3S [endoplasmicReticulum] + O-Acetylcarnitine_C9H17NO4 [endoplasmicReticulum] + propionyl-carnitine_C10H19NO4 [peroxisome] + Acetyl-CoA_C23H34N7O17P3S [mitochondria] + O-Acetylcarnitine_C9H17NO4 [peroxisome] + Propanoyl-CoA_C24H36N7O17P3S [mitochondria] + 4,8 dimethylnonanoyl carnitine_C18H37NO4 [peroxisome] + 2 L-Carnitine_C7H15NO3 [mitochondria] | several | 2.3.1.7 | - | -
ISO_530 | Palmitoyl-CoA (n-C16:0CoA)_C37H62N7O17P3S [peroxisome] + pristanoyl coa_C40H68N7O17P3S [peroxisome] + nervonyl coenzyme A_C45H76N7O17P3S [peroxisome] + lignocericyl coenzyme A_C45H78N7O17P3S [peroxisome] + 35 H2O_H2O [peroxisome] + tetracosapentaenoyl coenzyme A, n-3_C45H68N7O17P3S [peroxisome] + stearidonyl coenzyme A_C39H58N7O17P3S [peroxisome] + 25 O2_O2 [peroxisome] + zymosterol intermediate 2_C27H42O [endoplasmicReticulum] + 2 docosa-4,7,10,13,16-pentaenoyl coenzyme A_C43H64N7O17P3S [peroxisome] + arachidyl coenzyme A_C41H70N7O17P3S [peroxisome] + 35 Coenzyme A_C21H32N7O16P3S [peroxisome] + Stearoyl-CoA (n-C18:0CoA)_C39H66N7O17P3S [peroxisome] + 3alpha,7alpha,24-Trihydroxy-5beta-cholestanoyl-CoA [peroxisome] + cervonyl coenzyme A_C43H62N7O17P3S [peroxisome] + adrenyl coenzyme A_C43H66N7O17P3S [peroxisome] + Hexacosanoyl-CoA (n-C26:0CoA)_C47H82N7O17P3S [peroxisome] + 35 Nicotinamide adenine dinucleotide_C21H26N7O14P2 [peroxisome] + Nicotinamide adenine dinucleotide phosphate - reduced_C21H26N7O17P3 [endoplasmicReticulum] + 3alpha,7alpha,12alpha-Trihydroxy-5beta-cholest-24-enoyl-CoA [peroxisome] + timnodonyl coenzyme A_C41H60N7O17P3S [peroxisome] + tetracosahexaenoyl coenzyme A_C45H66N7O17P3S [peroxisome] + 2 H+_H [peroxisome] + tetracosatetraenoyl coenzyme A_C45H70N7O17P3S [peroxisome] + gamma-linolenoyl-CoA_C39H60N7O17P3S [peroxisome] + 2 Nicotinamide adenine dinucleotide phosphate - reduced_C21H26N7O17P3 [peroxisome] + H+_H [endoplasmicReticulum] + tetracosapentaenoyl coenzyme A, n-6_C45H68N7O17P3S [peroxisome] => 4,8 dimethylnonanoyl-CoA_C32H54N7O17P3S [peroxisome] + Palmitoyl-CoA (n-C16:0CoA)_C37H62N7O17P3S [peroxisome] + 2 Nicotinamide adenine dinucleotide phosphate_C21H25N7O17P3 [peroxisome] + lignocericyl coenzyme A_C45H78N7O17P3S [peroxisome] + 3 H2O_H2O [peroxisome] + stearidonyl coenzyme A_C39H58N7O17P3S [peroxisome] + docosa-4,7,10,13,16-pentaenoyl coenzyme A_C43H64N7O17P3S [peroxisome] + 35 Nicotinamide adenine dinucleotide - reduced_C21H27N7O14P2 [peroxisome] + Octadecenoyl-CoA (n-C18:1CoA)_C39H64N7O17P3S [peroxisome] + arachidyl coenzyme A_C41H70N7O17P3S [peroxisome] + Stearoyl-CoA (n-C18:0CoA)_C39H66N7O17P3S [peroxisome] + zymosterol_C27H44O [endoplasmicReticulum] + cervonyl coenzyme A_C43H62N7O17P3S [peroxisome] + adrenyl coenzyme A_C43H66N7O17P3S [peroxisome] + C20:4-CoA_C41H62N7O17P3S [peroxisome] + 23 Hydrogen peroxide_H2O2 [peroxisome] + 3alpha,7alpha,12alpha-Trihydroxy-5beta-24-oxocholestanoyl-CoA [peroxisome] + 2 Propanoyl-CoA_C24H36N7O17P3S [peroxisome] + clupanodonyl CoA_C43H64N7O17P3S [peroxisome] + 3 Octanoyl-CoA (n-C8:0CoA)_C29H46N7O17P3S [peroxisome] + 2 timnodonyl coenzyme A_C41H60N7O17P3S [peroxisome] + 35 H+_H [peroxisome] + Nicotinamide adenine dinucleotide phosphate_C21H25N7O17P3 [endoplasmicReticulum] + 3alpha,7alpha,12alpha,26-Tetrahydroxy-5beta-cholestane [peroxisome] + gamma-linolenoyl-CoA_C39H60N7O17P3S [peroxisome] + 33 Acetyl-CoA_C23H34N7O17P3S [peroxisome] | several | 1.3.99.3, 1.1.1.35 | - | -
ISO_434 | 2 Acetyl-CoA_C23H34N7O17P3S [cytosol] + 2 Acetyl-CoA_C23H34N7O17P3S [peroxisome] => Coenzyme A_C21H32N7O16P3S [cytosol] + Coenzyme A_C21H32N7O16P3S [peroxisome] + Acetoacetyl-CoA_C25H36N7O18P3S [cytosol] + Acetoacetyl-CoA_C25H36N7O18P3S [peroxisome] | several | 2.3.1.9 | - | -
ISO_360 | Hydroxymethylglutaryl-CoA_C27H39N7O20P3S [endoplasmicReticulum] + 2 Nicotinamide adenine dinucleotide phosphate - reduced_C21H26N7O17P3 [endoplasmicReticulum] + 2 H+_H [peroxisome] + 2 Nicotinamide adenine dinucleotide phosphate - reduced_C21H26N7O17P3 [peroxisome] + Hydroxymethylglutaryl-CoA_C27H39N7O20P3S [peroxisome] + 2 H+_H [endoplasmicReticulum] => 2 Nicotinamide adenine dinucleotide phosphate_C21H25N7O17P3 [peroxisome] + Coenzyme A_C21H32N7O16P3S [peroxisome] + Coenzyme A_C21H32N7O16P3S [endoplasmicReticulum] + (R)-Mevalonate_C6H11O4 [endoplasmicReticulum] + 2 Nicotinamide adenine dinucleotide phosphate_C21H25N7O17P3 [endoplasmicReticulum] + (R)-Mevalonate_C6H11O4 [peroxisome] | several | 1.1.1.34 | - | -
ISO_850 | gamma-linolenyl carnitine_C25H43NO4 [cytosol] + lignoceryl carnitine_C31H61NO4 [cytosol] + tetracosapentaenoyl carnitine_C31H51NO4 [cytosol] + dihomo-gamma-linolenyl carnitine_C27H47NO4 [cytosol] + Hexadecenoyl carnitine_C23H43NO4 [cytosol] + octadecenoyl carnitine_C25H47NO4 [cytosol] + trans-Hexadec-2-enoyl carnitine_C23H43NO4 [cytosol] + Adrenyl carnitine_C29H49NO4 [cytosol] + L-Palmitoylcarnitine_C23H45NO4 [cytosol] + R total carnitine_CO2FULLRC7H14NO2 [cytosol] + alpha-linolenyl carnitine_C25H43NO4 [cytosol] + tetradecanoyl carnitine_C21H41NO4 [cytosol] + Timnodonyl carnitine_C27H43NO4 [cytosol] + pendtadenoyl carnitine_C22H43NO4 [cytosol] + Elaidic carnitine_C25H47NO4 [cytosol] + O-Acetylcarnitine_C9H17NO4 [cytosol] + Eicosatetranoyl carnitine_C27H45NO4 [cytosol] + stearoylcarnitine_C25H49NO4 [cytosol] + R total 2 carnitine_CO2FULLR2C7H14NO2 [cytosol] + clupanodonyl carnitine_C29H47NO4 [cytosol] + arachidyl carnitine_C27H53NO4 [cytosol] + L-Carnitine_C7H15NO3 [mitochondria] + tetracosapentaenoyl carnitine_C31H51NO4 [cytosol] + docosa-4,7,10,13,16-pentaenoyl carnitine_C29H47NO4 [cytosol] + R total 3 carnitine_CO2FULLR3C7H14NO2 [cytosol] + Nervonyl carnitine_C31H59NO4 [cytosol] + Vaccenyl carnitine_C25H47NO4 [cytosol] + Linoelaidyl carnitine_C25H45NO4 [cytosol] + stearidonyl carnitine_C25H41NO4 [cytosol] + hexacosanoyl carnitine_C33H65NO4 [cytosol] + Linoleyl carnitine_C25H45NO4 [cytosol] + Tetracosatetraenoyl carnitine_C31H53NO4 [cytosol] + heptadecanoyl carnitine_C24H47NO4 [cytosol] => R total carnitine_CO2FULLRC7H14NO2 [mitochondria] + arachidyl carnitine_C27H53NO4 [mitochondria] + Linoelaidyl carnitine_C25H45NO4 [mitochondria] + Timnodonyl carnitine_C27H43NO4 [mitochondria] + gamma-linolenyl carnitine_C25H43NO4 [mitochondria] + R total 2 carnitine_CO2FULLR2C7H14NO2 [mitochondria] + Elaidic carnitine_C25H47NO4 [mitochondria] + stearoylcarnitine_C25H49NO4 [mitochondria] + Hexadecenoyl carnitine_C23H43NO4 [mitochondria] + heptadecanoyl carnitine_C24H47NO4 [mitochondria] + hexacosanoyl carnitine_C33H65NO4 [mitochondria] + clupanodonyl carnitine_C29H47NO4 [mitochondria] + Nervonyl carnitine_C31H59NO4 [mitochondria] + Adrenyl carnitine_C29H49NO4 [mitochondria] + Eicosatetranoyl carnitine_C27H45NO4 [mitochondria] + L-Carnitine_C7H15NO3 [cytosol] + L-Palmitoylcarnitine_C23H45NO4 [mitochondria] + O-Acetylcarnitine_C9H17NO4 [mitochondria] + tetracosapentaenoyl carnitine_C31H51NO4 [mitochondria] + stearidonyl carnitine_C25H41NO4 [mitochondria] + lignoceryl carnitine_C31H61NO4 [mitochondria] + pendtadenoyl carnitine_C22H43NO4 [mitochondria] + tetradecanoyl carnitine_C21H41NO4 [mitochondria] + R total 3 carnitine_CO2FULLR3C7H14NO2 [mitochondria] + docosa-4,7,10,13,16-pentaenoyl carnitine_C29H47NO4 [mitochondria] + alpha-linolenyl carnitine_C25H43NO4 [mitochondria] + tetracosapentaenoyl carnitine_C31H51NO4 [mitochondria] + octadecenoyl carnitine_C25H47NO4 [mitochondria] + Tetracosatetraenoyl carnitine_C31H53NO4 [mitochondria] + dihomo-gamma-linolenyl carnitine_C27H47NO4 [mitochondria] + Linoleyl carnitine_C25H45NO4 [mitochondria] + Vaccenyl carnitine_C25H47NO4 [mitochondria] + trans-Hexadec-2-enoyl carnitine_C23H43NO4 [mitochondria] | several | - | - | -
ISO_796 | H2O_H2O [mitochondria] + Biocytin_C16H28N4O4S [nucleus] + H2O_H2O [extraorganism] + Biocytin_C16H28N4O4S [cytosol] + H2O_H2O [cytosol] + H2O_H2O [nucleus] + Biocytin_C16H28N4O4S [mitochondria] + Biocytin_C16H28N4O4S [extraorganism] => L-Lysine_C6H15N2O2 [cytosol] + Biotin_C10H15N2O3S [extraorganism] + Biotin_C10H15N2O3S [mitochondria] + Biotin_C10H15N2O3S [cytosol] + L-Lysine_C6H15N2O2 [mitochondria] + L-Lysine_C6H15N2O2 [extraorganism] + Biotin_C10H15N2O3S [nucleus] + L-Lysine_C6H15N2O2 [nucleus] | several | 3.5.1.12 | - | -
ISO_724 | 5-Diphosphoinositol pentakisphosphate_C6H6O27P7 [cytosol] + Diphosphoinositol tetrakisphosphate_C6H7O24P6 [cytosol] + 2 H2O_H2O [cytosol] + 2 H2O_H2O [nucleus] + 5-Diphosphoinositol pentakisphosphate_C6H6O27P7 [nucleus] + Diphosphoinositol tetrakisphosphate_C6H7O24P6 [nucleus] => 2 Phosphate_HO4P [cytosol] + myo-Inositol hexakisphosphate_C6H6O24P6 [cytosol] + 2 H+_H [nucleus] + 1D-myo-Inositol 1,3,4,5,6-pentakisphosphate_C6H7O21P5 [nucleus] + 1D-myo-Inositol 1,3,4,5,6-pentakisphosphate_C6H7O21P5 [cytosol] + 2 H+_H [cytosol] + 2 Phosphate_HO4P [nucleus] + myo-Inositol hexakisphosphate_C6H6O24P6 [nucleus] | several | 3.6.1.52 | - | -

Subsystem: Transport reactions